Lactobacillus casei Lpc-37 (Tjmoutinho/Lactobacillus): genome-scale metabolic model of Lacticaseibacillus casei
File 1051656.3.xml in the GitHub repository Tjmoutinho/Lactobacillus.

The model has 1121 reactions, 1164 metabolites and 633 genes. Metabolites by compartment: cytosol 1058, extracellular 106.
The model file names no subsystems; reactions are grouped by the subsystem or pathway that their identifiers have in BiGG, VMH, KEGG or MetaCyc, so a group may be only a fragment of its pathway.

Subsystems (reactions, genes):
- Reactions with no subsystem: 298, 223
- Transport: 112, 122
- Exchange and demand reactions: 107, 0
- Purine metabolism: 52, 42
- Pyrimidine metabolism: 45, 40
- Glycolysis / Gluconeogenesis: 23, 36
- Glycine, serine and threonine metabolism: 21, 24
- Pentose phosphate pathway: 18, 26
- Galactose metabolism: 16, 24
- Histidine metabolism: 15, 16
- Amino sugar and nucleotide sugar metabolism: 14, 15
- Porphyrin and chlorophyll metabolism: 14, 3
- Valine, leucine and isoleucine degradation: 13, 5
- Alanine, aspartate and glutamate metabolism: 13, 14
- Fatty acid biosynthesis: 12, 5
- Cysteine and methionine metabolism: 11, 15
- Starch and sucrose metabolism: 11, 14
- Pantothenate and CoA biosynthesis: 11, 7
- Arginine and proline metabolism: 11, 9
- One carbon pool by folate: 11, 7
- Pyruvate metabolism: 11, 20
- Pentose and glucuronate interconversions: 10, 14
- Glycerophospholipid metabolism: 10, 9
- Nicotinate and nicotinamide metabolism: 10, 10
- Terpenoid backbone biosynthesis: 9, 10
- Lysine biosynthesis: 8, 6
- Propanoate metabolism: 8, 11
- Vitamin B6 metabolism: 8, 6
- Fructose and mannose metabolism: 8, 12
- Peptidoglycan biosynthesis: 7, 5
- Thiamine metabolism: 7, 8
- Phenylalanine, tyrosine and tryptophan biosynthesis: 7, 9
- Glyoxylate and dicarboxylate metabolism: 7, 11
- Naphthalene degradation: 7, 3
- Ubiquinone and other terpenoid-quinone biosynthesis: 7, 6
- Primary bile acid biosynthesis: 6, 3
- Fatty acid elongation: 6, 1
- Inositol phosphate metabolism: 6, 6
- Anthocyanin biosynthesis: 6, 1
- Glutathione metabolism: 5, 6
- Streptomycin biosynthesis: 5, 5
- Sphingolipid metabolism: 4, 3
- Methane metabolism: 4, 8
- Atrazine degradation: 4, 2
- Retinol metabolism: 4, 3
- Folate biosynthesis: 4, 2
- Citrate cycle (TCA cycle): 3, 2
- beta-Alanine metabolism: 3, 4
- Glycerolipid metabolism: 3, 5
- Ascorbate and aldarate metabolism: 3, 3
- Taurine and hypotaurine metabolism: 3, 4
- Geraniol degradation: 3, 1
- Riboflavin metabolism: 3, 2
- Carbon fixation in photosynthetic organisms: 3, 5
- Chloroalkane and chloroalkene degradation: 3, 3
- Drug metabolism - cytochrome P450: 3, 2
- Butanoate metabolism: 3, 3
- Tryptophan metabolism: 3, 2
- D-Glutamine and D-glutamate metabolism: 3, 3
- Limonene and pinene degradation: 2, 1
- glycerol-3-phosphate to cytochrome bo oxidase electron transfer: 2, 1
- Phenylalanine metabolism: 2, 5
- Fatty Acid Degradation: 2, 3
- Steroid biosynthesis: 2, 1
- Arachidonic acid metabolism: 2, 1
- Ether lipid metabolism: 2, 1
- Polycyclic aromatic hydrocarbon degradation: 2, 1
- Lysine degradation: 2, 1
- D-Alanine metabolism: 2, 2
- Carotenoid biosynthesis: 2, 2
- Glycosphingolipid biosynthesis - ganglio series: 2, 2
- Benzoate degradation: 2, 2
- long-chain fatty acid activation: 2, 1
- Drug metabolism - other enzymes: 2, 2
- Tyrosine metabolism: 2, 4
- superpathway of chorismate metabolism: 2, 0
- Biosynthesis of siderophore group nonribosomal peptides: 1, 2
- S-adenosyl-L-methionine cycle I: 1, 1
- superpathway of purines degradation in plants: 1, 1
- superpathway of (Kdo)2-lipid A biosynthesis: 1, 1
- (aminomethyl)phosphonate degradation: 1, 2
- Phosphonate and phosphinate metabolism: 1, 1
- 2-deoxy-D-glucose 6-phosphate degradation: 1, 1
- pyruvate fermentation to opines: 1, 1
- fructan biosynthesis: 1, 3
- glycerol degradation I: 1, 2
- citrate lyase activation: 1, 1
- Clavulanic acid biosynthesis: 1, 1
- Synthesis and degradation of ketone bodies: 1, 1
- Lipoic acid metabolism: 1, 1
- succinoglycan biosynthesis: 1, 2
- Selenocompound metabolism: 1, 2
- superoxide radicals degradation: 1, 1
- Flavone and flavonol biosynthesis: 1, 1
- rubber biosynthesis: 1, 1
- Nitrogen metabolism: 1, 1
- sophoraflavanone G biosynthesis: 1, 1
- glycerol degradation V: 1, 3
- heterolactic fermentation: 1, 2
- ATP biosynthesis: 1, 5
- Lipopolysaccharide biosynthesis: 1, 1
- superpathway of methylglyoxal degradation: 1, 2
- dibenzothiophene desulfurization: 1, 3
- lactose degradation II: 1, 1
- Cyanoamino acid metabolism: 1, 1
- ophiobolin F biosynthesis: 1, 3
- Metabolism of xenobiotics by cytochrome P450: 1, 2
- vicianin bioactivation: 1, 1
- L-lysine biosynthesis V: 1, 1
- superpathway of cytosolic glycolysis (plants), pyruvate dehydrogenase and TCA cycle: 1, 1
- C5-Branched dibasic acid metabolism: 1, 1
- sedoheptulose bisphosphate bypass: 1, 2
- Polyketide sugar unit biosynthesis: 1, 1
- pentose phosphate pathway (oxidative branch) I: 1, 1
- 2'-deoxymugineic acid phytosiderophore biosynthesis: 1, 1
- superpathway of pentose and pentitol degradation: 1, 1
- poly(ribitol phosphate) wall teichoic acid biosynthesis I (B. subtilis): 1, 0
- enterobacterial common antigen biosynthesis: 1, 0

Biomass reaction GramPositiveBiomass auto biomass: 41.2914 ATP + 0.00793966 NAD + 0.00793966 NADP + 0.00793966 CoA + 0.00793966 FAD + 0.00793966 Pyridoxal phosphate + 0.00793966 S-Adenosyl-L-methionine + 0.261005 L-Glutamate + 0.00793966 Heme + 0.00793966 Mn2+ + 0.409331 Glycine + 0.00793966 Zn2+ + 0.267561 L-Alanine + 0.0424026 GTP + 0.323695 L-Lysine + 0.148326 L-Aspartate + 0.00793966 GSH + 0.00793966 Sulfate + 0.193398 L-Arginine + 0.0261242 CTP + 0.261005 L-Glutamine + 0.216753 L-Serine + 0.00793966 TPP + 0.00793966 Cu2+ + 0.113498 L-Methionine + 0.0282247 UTP + 0.00793966 Ca2+ + 0.0544956 L-Tryptophan + 0.176189 L-Phenylalanine + 41.257 H+ + 0.11104 L-Tyrosine + 0.056954 L-Cysteine + 0.00793966 Tetrahydrofolate + 0.00793966 Cl- + 0.34746 L-Leucine + 0.0144396 dATP + 0.00793966 Putrescine + 0.0819482 L-Histidine + 0.161028 L-Proline + 0.148326 L-Asparagine + 0.00793966 Co2+ + 0.307716 L-Valine + 0.186842 L-Threonine + 0.00793966 Calomide + 0.00793966 10-Formyltetrahydrofolate + 0.00793966 K+ + 0.00793966 Riboflavin + 0.0124348 dGTP + 0.00793966 Mg + 0.00793966 Spermidine + 0.270429 L-Isoleucine + 0.00793966 5-Methyltetrahydrofolate + 0.0124348 dCTP + 0.0144396 TTP + 0.00793966 Siroheme + 0.00180606 Bactoprenyl diphosphate + 0.00793966 Fe2+ + 0.00793966 fe3 + 0.00180606 tcam + 0.00793966 ACP + 0.00793966 2-Demethylmenaquinone 8 + 0.00793966 Menaquinone 8 + 0.00858713 phosphatidylethanolamine dioctadecanoyl + 0.00858713 Phosphatidylglycerol dioctadecanoyl + 0.00793966 Ubiquinone-8 + 0.00180606 Peptidoglycan polymer (n subunits) + 0.00180606 glycerol teichoic acid (n=45), linked, unsubstituted + 0.00180606 glycerol teichoic acid (n=45), linked, D-ala substituted + 0.00180606 glycerol teichoic acid (n=45), linked, glucose substituted + 0.00858713 Diisoheptadecanoylphosphatidylethanolamine + 0.00858713 Dianteisoheptadecanoylphosphatidylethanolamine + 0.00858713 Diisoheptadecanoylphosphatidylglycerol + 0.00858713 Dianteisoheptadecanoylphosphatidylglycerol + 0.00180606 Stearoyllipoteichoic acid (n=24), linked, unsubstituted + 0.00180606 Isoheptadecanoyllipoteichoic acid (n=24), linked, unsubstituted + 0.00180606 Anteisoheptadecanoyllipoteichoic acid (n=24), linked, unsubstituted + 0.00180606 Stearoyllipoteichoic acid (n=24), linked, glucose substituted + 0.00180606 Isoheptadecanoyllipoteichoic acid (n=24), linked, glucose substituted + 0.00180606 Anteisoheptadecanoyllipoteichoic acid (n=24), linked, glucose substituted + 0.00180606 Stearoyllipoteichoic acid (n=24), linked, N-acetyl-D-glucosamine + 0.00180606 Isoheptadecanoyllipoteichoic acid (n=24), linked, N-acetyl-D-glucosamine + 0.00180606 Anteisoheptadecanoyllipoteichoic acid (n=24), linked, N-acetyl-D-glucosamine + 0.00180606 Stearoyllipoteichoic acid (n=24), linked, D-alanine substituted + 0.00180606 Isoheptadecanoyllipoteichoic acid (n=24), linked, D-alanine substituted + 0.00180606 Anteisoheptadecanoyllipoteichoic acid (n=24), linked, D-alanine substituted + 0.00858713 Stearoylcardiolipin (B. subtilis) + 0.00858713 Isoheptadecanoylcardiolipin (B. subtilis) + 0.00858713 Anteisoheptadecanoylcardiolipin (B. subtilis) + Protein biosynthesis + DNA replication + RNA transcription => 45.354 H2O + 41.257 ADP + 41.2491 Phosphate + 0.184895 PPi + 0.00793966 Dimethylbenzimidazole + 0.00793966 Cobinamide + Biomass + 0.00793966 apo-ACP + 0.00722423 Peptidoglycan polymer (n-1 subunits)